Glycine, serine and threonine metabolism - Acinetobacter baumannii AB307-0294
KEGG pathway abb00260
Organism: Acinetobacter baumannii AB307-0294 (Prokaryotes > Bacteria > other Gammaproteobacteria > Acinetobacter)
Derived from the reference map by orthology, which does not show that the pathway is active here.
Class: Metabolism > Amino acid metabolism

Threonine biosynthesis, aspartate => homoserine => threonine (module M00018, complete in this genome):
Step 1: L-Aspartate => 4-Phospho-L-aspartate. ATP + L-Aspartate <=> ADP + 4-Phospho-L-aspartate (R00480, EC 2.7.2.4). Catalysed by aspartate kinase: lysC (ABBFA_02372).
Step 2: 4-Phospho-L-aspartate => L-Aspartate 4-semialdehyde. L-Aspartate 4-semialdehyde + Orthophosphate + NADP+ <=> 4-Phospho-L-aspartate + NADPH + H+ (R02291, EC 1.2.1.11). Catalysed by aspartate-semialdehyde dehydrogenase: asd (ABBFA_03081).
Step 3: L-Aspartate 4-semialdehyde <=> L-Homoserine. L-Homoserine + NAD+ <=> L-Aspartate 4-semialdehyde + NADH + H+ (R01773, EC 1.1.1.3). Catalysed by homoserine dehydrogenase: hom_1 (ABBFA_01760), hom_2 (ABBFA_03266). Alternatively: L-Homoserine + NADP+ <=> L-Aspartate 4-semialdehyde + NADPH + H+ (R01775, EC 1.1.1.3). Catalysed by homoserine dehydrogenase: hom_1, hom_2.
Step 4: L-Homoserine => O-Phospho-L-homoserine. ATP + L-Homoserine <=> ADP + O-Phospho-L-homoserine (R01771, EC 2.7.1.39). Catalysed by phosphoserine / homoserine phosphotransferase: ABBFA_00693; homoserine kinase type II: thrB (ABBFA_00270).
Step 5: O-Phospho-L-homoserine => L-Threonine. O-Phospho-L-homoserine + H2O <=> L-Threonine + Orthophosphate (R01466, EC 4.2.3.1). Catalysed by threonine synthase: thrC (ABBFA_03267).

Serine biosynthesis, glycerate-3P => serine (module M00020, complete in this genome):
Step 1: 3-Phospho-D-glycerate <=> 3-Phosphonooxypyruvate. 3-Phospho-D-glycerate + NAD+ <=> 3-Phosphonooxypyruvate + NADH + H+ (R01513, EC 1.1.1.95). Catalysed by D-3-phosphoglycerate dehydrogenase / 2-oxoglutarate reductase: serA (ABBFA_00360).
Step 2: 3-Phosphonooxypyruvate <=> O-Phospho-L-serine. O-Phospho-L-serine + 2-Oxoglutarate <=> 3-Phosphonooxypyruvate + L-Glutamate (R04173, EC 2.6.1.52). Catalysed by phosphoserine aminotransferase: serC (ABBFA_00854).
Step 3: O-Phospho-L-serine => L-Serine. O-Phospho-L-serine + H2O <=> L-Serine + Orthophosphate (R00582, EC 3.1.3.3). Catalysed by phosphoserine phosphatase: serB (ABBFA_00093); phosphoserine / homoserine phosphotransferase: ABBFA_00693.

Betaine biosynthesis, choline => betaine (module M00555, complete in this genome):
Step 1: Choline => Betaine aldehyde. Choline + Acceptor <=> Betaine aldehyde + Reduced acceptor (R01025, EC 1.1.99.1). Catalysed by choline dehydrogenase: betA (ABBFA_02661).
Step 2: Betaine aldehyde => Betaine. Betaine aldehyde + NAD+ + H2O <=> Betaine + NADH + 2 H+ (R02565, EC 1.2.1.8). Catalysed by betaine-aldehyde dehydrogenase: prr (ABBFA_02425), betB_3 (ABBFA_02660). Alternatively: Betaine aldehyde + NADP+ + H2O <=> Betaine + NADPH + 2 H+ (R02566, EC 1.2.1.8). Catalysed by betaine-aldehyde dehydrogenase: prr, betB_3.

Further reactions:
- L-Aspartate 4-semialdehyde => L-2,4-Diaminobutanoate. L-Glutamate + L-Aspartate 4-semialdehyde <=> 2-Oxoglutarate + L-2,4-Diaminobutanoate (R06977, EC 2.6.1.76). Catalysed by diaminobutyrate-2-oxoglutarate transaminase: dat (ABBFA_00990).
- Glycine <=> L-Serine. 5,10-Methylenetetrahydrofolate + Glycine + H2O <=> Tetrahydrofolate + L-Serine (R00945, EC 2.1.2.1). Catalysed by glycine hydroxymethyltransferase: glyA2 (ABBFA_01120).
- L-Serine => Pyruvate. L-Serine <=> Pyruvate + Ammonia (R00220, EC 4.3.1.17, 4.3.1.19). Catalysed by L-serine dehydratase: sdaA (ABBFA_02170); threonine dehydratase: tdcB_1 (ABBFA_00676), ilvA (ABBFA_01519).
- Dihydrolipoylprotein => Lipoylprotein. Dihydrolipoylprotein + NAD+ <=> Lipoylprotein + NADH + H+ (R03815, EC 1.8.1.4). Catalysed by dihydrolipoyl dehydrogenase: pdhD (ABBFA_00533), lpdG (ABBFA_00762), ABBFA_01768.
- L-2,4-Diaminobutanoate => 1,3-Diaminopropane. L-2,4-Diaminobutanoate <=> 1,3-Diaminopropane + CO2 (R07650, EC 4.1.1.86). Catalysed by L-2,4-diaminobutyrate decarboxylase: ddc (ABBFA_00991).
- Aminoacetone => Methylglyoxal. Aminoacetone + H2O + Oxygen <=> Methylglyoxal + Ammonia + Hydrogen peroxide (R02529, EC 1.4.3.21). Catalysed by primary-amine oxidase: tynA (ABBFA_01579).
- L-Allothreonine => L-2-Amino-3-oxobutanoic acid. L-Allothreonine + NADP+ <=> L-2-Amino-3-oxobutanoic acid + NADPH + H+ (R10851, EC 1.1.1.381). Catalysed by 3-hydroxy acid dehydrogenase / malonic semialdehyde reductase: ydfG (ABBFA_00923).
- L-Threonine => 2-Oxobutanoate. L-Threonine <=> 2-Oxobutanoate + Ammonia (R00996, EC 4.3.1.19). Catalysed by threonine dehydratase: tdcB_1, ilvA.
- L-Serine <=> D-Serine (R00589, EC 5.1.1.10). Catalysed by amino-acid racemase: racX (ABBFA_01246).
- D-Serine <=> Pyruvate. D-Serine <=> Pyruvate + Ammonia (R00221, EC 4.3.1.18). Catalysed by D-serine dehydratase: dsdA (ABBFA_02613).
- L-Serine => Phosphatidylserine. CDP-diacylglycerol + L-Serine <=> CMP + Phosphatidylserine (R01800, EC 2.7.8.8). Catalysed by CDP-diacylglycerol---serine O-phosphatidyltransferase: ABBFA_00499.
- L-Serine => L-Tryptophan. L-Serine + Indoleglycerol phosphate <=> L-Tryptophan + D-Glyceraldehyde 3-phosphate + H2O (R02722, EC 4.2.1.20). Catalysed by tryptophan synthase alpha chain: trpA (ABBFA_00595); tryptophan synthase beta chain: trpB_1 (ABBFA_00590), trpB_2 (ABBFA_01778).
- D-Glycerate <=> Hydroxypyruvate. D-Glycerate + NAD+ <=> Hydroxypyruvate + NADH + H+ (R01388, EC 1.1.1.81). Catalysed by glyoxylate/hydroxypyruvate/2-ketogluconate reductase: ghrB (ABBFA_01176).
- D-Glycerate <=> Hydroxypyruvate. D-Glycerate + NADP+ <=> Hydroxypyruvate + NADPH + H+ (R01392, EC 1.1.1.79, 1.1.1.81). Catalysed by glyoxylate/hydroxypyruvate/2-ketogluconate reductase: ghrB.
- D-Glycerate => 2-Phospho-D-glycerate. D-Glycerate + ATP <=> 2-Phospho-D-glycerate + ADP (R08572, EC 2.7.1.165). Catalysed by glycerate 2-kinase: garK (ABBFA_00828).
- 2-Phospho-D-glycerate <=> 3-Phospho-D-glycerate (R01518, EC 5.4.2.12). Catalysed by 2,3-bisphosphoglycerate-independent phosphoglycerate mutase: gpmI (ABBFA_03273).

Other genes on the map:
- gcvH (ABBFA_01921): Glycine cleavage system H protein [K02437]

Modules complete in this genome:
- Serine biosynthesis, glycerate-3P => serine (M00020)
- Threonine biosynthesis, aspartate => homoserine => threonine (M00018)
- Betaine biosynthesis, choline => betaine (M00555)
